Sulfur metabolism in an organism or community that the file does not name
Subsystem of GEM_ADVE_OB3b_pMMO_RA (junwony/OB3b_GEM), a genome-scale metabolic model of an organism or community that the file does not name. It holds 5 reactions and 4 genes.
The model file names no subsystems; reactions are grouped by the subsystem or pathway that their identifiers have in BiGG, VMH, KEGG or MetaCyc, so a group may be only a fragment of its pathway.

- APS + FADH2 => FAD + AMP + 2 H+ + Sulfite in the cytosol. AMP,sulfite:acceptor oxidoreductase (adenosine-5'-phosphosulfate-forming) (EC 1.8.99.2), encoded by ADVE02_v2_13398.
- HCN + H2S2O3 <=> H+ + Sulfite + Thiocyanate in the cytosol. thiosulfate:cyanide sulfurtranserase (EC 2.8.1.1), encoded by ADVE02_v2_14259.
- 3 H2O + 3 NADP + H2S <=> 3 NADPH + 3 H+ + Sulfite in the cytosol. hydrogen-sulfide:NADP+ oxidoreductase (EC 1.8.1.2, 1.8.2.2), encoded by ADVE02_v2_10583.
- APS + trdrd => AMP + H+ + Sulfite + trdox in the cytosol. AMP,sulfite:thioredoxin-disulfide oxidoreductase(adenosine-5'-phosphosulfate-forming) (EC 1.8.4.10), encoded by ADVE02_v2_10581.
- 3-phosphoadenylylsulfate + trdrd => Adenosine 3-5-bisphosphate + H+ + Sulfite + trdox in the cytosol. adenosine 3',5'-bisphosphate,sulfite:oxidized-thioredoxin oxidoreductase (3'-phosphoadenosine-5'-phosphosulfate -forming) (EC 1.8.4.8), encoded by ADVE02_v2_10581.